Pyruvate metabolism in an organism or community that the file does not name
Subsystem of S27_minglc_871_04-11-2021 (andreas-wagner-uzh/community-assembly-2022), a genome-scale metabolic model of an organism or community that the file does not name. It holds 6 reactions.
The model file names no subsystems; reactions are grouped by the subsystem or pathway that their identifiers have in BiGG, VMH, KEGG or MetaCyc, so a group may be only a fragment of its pathway.

1. Acetyl-CoA:propanoate CoA-transferase
   Acetyl-CoA + ppa ⇌ Acetate + Propionyl-CoA  (cytosol)

2. Pyrophosphate:acetate phosphotransferase
   PPi + Acetate ⇌ Phosphate + actp  (cytosol)

3. 2-Oxopropanal:NADP+ oxidoreductase
   H2O + NADP + mthgxl → NADPH + Pyruvate + H+  (cytosol)

4. Pyruvate:oxygen 2-oxidoreductase (phosphorylating)
   O2 + Phosphate + Pyruvate → CO2 + H2O2 + actp  (cytosol)

5. ATP:pyruvate,orthophosphate phosphotransferase
   ATP + Phosphate + Pyruvate → PPi + AMP + Phosphoenolpyruvate  (cytosol)

6. rxn00164
   enol-Oxaloacetate → CO2 + Pyruvate  (cytosol)